Rhodosporidium toruloides-GEM_v1.3.0 (ranaabarghout/kinGEMs): Biotin metabolism
Organism: Rhodotorula toruloides NP11
4 reactions and 4 genes.
The model file names no subsystems; reactions are grouped by the subsystem or pathway that their identifiers have in BiGG, VMH, KEGG or MetaCyc, so a group may be only a fragment of its pathway.

- acetyl-CoA + ATP + bicarbonate → ADP + H+ + malonyl-CoA + phosphate in the cytoplasm. acetyl-CoA carboxylase, reaction (EC 6.3.4.14), encoded by RHTO_02161 and RHTO_02004. Identified from homology to Yarrowia lipolytica
- 8-amino-7-oxononanoate + S-adenosyl-L-methionine → 7,8-diaminononanoate + S-adenosyl-4-methylthio-2-oxobutanoate in the cytoplasm. adenosylmethionine-8-amino-7-oxononanoate transaminase (EC 2.6.1.62), encoded by RHTO_02358. Identified from homology, manual curation
- dethiobiotin + polysulphur → biotin + 2 H+ in the cytoplasm. biotin synthase (EC 2.8.1.6), encoded by RHTO_00205. Included by getModelFromHomology
- ATP + biotin + H+ → biotinyl-5'-AMP + diphosphate in the cytoplasm. biotin-[acetyl-CoA-carboxylase] ligase (EC 6.3.4.-, 6.3.4.10, 6.3.4.11, 6.3.4.15, 6.3.4.9), encoded by RHTO_02161. Included by getModelFromHomology

Genes: RHTO_02161, RHTO_02004, RHTO_02358, RHTO_00205